# Cardiolipin Biosynthesis CL(a-13:0/a-17:0/i-16:0/i-19:0)[rac] (SMP0366384)

Organism: Homo sapiens
Category: Metabolite Pathway / Metabolic

## Summary
Cardiolipin (CL) is an important component of the inner mitochondrial membrane where it constitutes about 20% of the total lipid composition. It is essential for the optimal function of numerous enzymes that are involved in mitochondrial energy metabolism (Wikipedia). Cardiolipin biosynthesis occurs mainly in the mitochondria, but there also exists an alternative synthesis route for CDP-diacylglycerol that takes place in the endoplasmic reticulum. This second route may supplement this pathway. All membrane-localized enzymes are coloured dark green in the image. First, dihydroxyacetone phosphate (or glycerone phosphate) from glycolysis is used by the cytosolic enzyme glycerol-3-phosphate dehydrogenase [NAD(+)] to synthesize sn-glycerol 3-phosphate. Second, the mitochondrial outer membrane enzyme glycerol-3-phosphate acyltransferase esterifies an acyl-group to the sn-1 position of sn-glycerol 3-phosphate to form 1-acyl-sn-glycerol 3-phosphate (lysophosphatidic acid or LPA). Third, the enzyme 1-acyl-sn-glycerol-3-phosphate acyltransferase converts LPA into phosphatidic acid (PA or 1,2-diacyl-sn-glycerol 3-phosphate) by esterifying an acyl-group to the sn-2 position of the glycerol backbone. PA is then transferred to the inner mitochondrial membrane to continue cardiolipin synthesis. Fourth, magnesium-dependent phosphatidate cytidylyltransferase catalyzes the conversion of PA into CDP-diacylglycerol. Fifth, CDP-diacylglycerol--glycerol-3-phosphate 3-phosphatidyltransferase synthesizes phosphatidylglycerophosphate (PGP). Sixth, phosphatidylglycerophosphatase and protein-tyrosine phosphatase dephosphorylates PGP to form phosphatidylglycerol (PG). Last, cardiolipin synthase catalyzes the synthesis of cardiolipin by transferring a phosphatidyl group from a second CDP-diacylglycerol to PG. It requires a divalent metal cation cofactor.

## Reactions among these elements
1. Dihydroxyacetone phosphate + NADH => Glycerol 3-phosphate + NAD; catalysed by Glycerol-3-phosphate dehydrogenase [NAD(+)], cytoplasmic (GPD1)
2. Anteisotridecanoyl-CoA + Glycerol 3-phosphate => Coenzyme A + LysoPA(a-13:0/0:0); catalysed by Glycerol-3-phosphate acyltransferase (GPAM)
3. LysoPA(a-13:0/0:0) + Anteisoheptadecanoyl-CoA => PA(a-13:0/a-17:0) + Coenzyme A; catalysed by 1-Acyl-sn-glycerol-3-phosphate acyltransferase epsilon (AGPAT5)
4. Cytidine triphosphate + PA(a-13:0/a-17:0) => Pyrophosphate + CDP-DG(a-13:0/a-17:0); catalysed by Phosphatidate cytidylyltransferase 2 (CDS2)
5. CDP-DG(a-13:0/a-17:0) + Glycerol 3-phosphate => PGP(a-13:0/a-17:0) + Cytidine monophosphate; catalysed by CDP-diacylglycerol--glycerol-3-phosphate 3-phosphatidyltransferase, mitochondrial (PGS1)

## Proteins
Glycerol-3-phosphate dehydrogenase [NAD(+)], cytoplasmic (GPD1, P21695); 1-Acyl-sn-glycerol-3-phosphate acyltransferase epsilon (AGPAT5, Q9NUQ2); Phosphatidate cytidylyltransferase 2 (CDS2, O95674); CDP-diacylglycerol--glycerol-3-phosphate 3-phosphatidyltransferase, mitochondrial (PGS1, Q32NB8); Phosphatidylglycerophosphatase and protein-tyrosine phosphatase 1 (PTPMT1, Q8WUK0); Cardiolipin synthase (CRLS1, Q9UJA2); Glycerol-3-phosphate acyltransferase

## Genes in the diagram
GPAM

## Metabolites
Anteisoheptadecanoyl-CoA; Anteisotridecanoyl-CoA; CDP-DG(a-13:0/a-17:0); CDP-DG(i-16:0/i-19:0); Coenzyme A; Cytidine monophosphate; Cytidine triphosphate; Dihydroxyacetone phosphate; Glycerol 3-phosphate; Hydrogen Ion; LysoPA(a-13:0/0:0); NAD; NADH; PA(a-13:0/a-17:0); PG(16:0/16:0); PGP(a-13:0/a-17:0); Phosphate; Pyrophosphate; Water

## References
PMID 16678169, PMID 21173190, PMID 22409430, PMID 16460752, PMID 24549054, PMID 7772607, PMID 14702039, PMID 17974005